AGORA2 Clostridiales bacterium mt11: Glycolysis/gluconeogenesis
Organism: Clostridiales bacterium mt11
31 reactions and 30 genes.

1. 6-phospho-beta-glucosidase, EC 3.2.1.86
   H2O + Salicin 6-phosphate → 2-(Hydroxymethyl)phenol + D-Glucose 6-phosphate  (cytosol)
   Genes: BN2005_RS10970 or BN2005_RS12660 or BN2005_RS16510

2. Glucose-6-Phosphate Isomerase, EC 5.3.1.9
   D-Glucose 6-phosphate ⇌ D-Fructose 6-phosphate  (cytosol)
   Genes: BN2005_RS02065

3. beta-D-Glucose 6-phosphate ketol-isomerase, EC 5.3.1.9
   beta-D-glucose 6-phosphate ⇌ D-Fructose 6-phosphate  (cytosol)
   Genes: BN2005_RS02065

4. Phosphofructokinase, EC 2.7.1.11
   ATP + D-Fructose 6-phosphate → ADP + D-Fructose 1,6-bisphosphate + H+  (cytosol)
   Genes: BN2005_RS10650

5. Fructose-Bisphosphate Aldolase, EC 4.1.2.13
   D-Fructose 1,6-bisphosphate ⇌ Dihydroxyacetone phosphate + Glyceraldehyde 3-phosphate  (cytosol)
   Genes: BN2005_RS17035 or BN2005_RS16170 or BN2005_RS16120

6. Triose-Phosphate Isomerase, EC 5.3.1.1
   Dihydroxyacetone phosphate ⇌ Glyceraldehyde 3-phosphate  (cytosol)
   Genes: BN2005_RS08990 or BN2005_RS12580

7. Glyceraldehyde-3-Phosphate Dehydrogenase, EC 1.2.1.12, 1.2.1.59
   Glyceraldehyde 3-phosphate + NAD+ + phosphate ⇌ 3-Phospho-D-glyceroyl phosphate + H+ + NADH  (cytosol)
   Genes: BN2005_RS09000

8. Phosphoglycerate Kinase, EC 2.7.2.3
   3-Phospho-D-glycerate + ATP ⇌ 3-Phospho-D-glyceroyl phosphate + ADP  (cytosol)
   Genes: BN2005_RS08995

9. Fructose-Bisphosphatase, EC 3.1.3.11
   D-Fructose 1,6-bisphosphate + H2O → D-Fructose 6-phosphate + phosphate  (cytosol)
   Genes: BN2005_RS16160 or BN2005_RS16155

10. Salicin 6 phosphate glucohydrolase, EC 3.2.1.86
   H2O + Salicin 6-phosphate → 2-(Hydroxymethyl)phenol + beta-D-glucose 6-phosphate  (cytosol)
   Genes: BN2005_RS12660 or BN2005_RS10970 or BN2005_RS16510

11. Arbutin 6-phosphate glucohydrolase, EC 3.2.1.86
   Arbutin 6-phosphate + H2O → D-Glucose 6-phosphate + Hydroquinone  (cytosol)
   Genes: BN2005_RS10970 or BN2005_RS12660 or BN2005_RS16510

12. Arbutin 6-phosphate glucohydrolase, EC 3.2.1.86
   Arbutin 6-phosphate + H2O → beta-D-glucose 6-phosphate + Hydroquinone  (cytosol)
   Genes: BN2005_RS16510 or BN2005_RS10970 or BN2005_RS12660

13. alcohol dehydrogenase (ethanol), EC 1.1.1.1, 1.1.1.71
   Ethanol + NAD+ ⇌ Acetaldehyde + H+ + NADH  (cytosol)
   Genes: (BN2005_RS15160 or BN2005_RS09605) or BN2005_RS16685

14. Aldehyde Dehydrogenase (Acetaldehyde, NAD), EC 1.2.1.3, 1.2.1.5
   Acetaldehyde + H2O + NAD+ → Acetate + 2 H+ + NADH  (cytosol)
   Genes: BN2005_RS10355

15. Acetate:CoA ligase (ADP-forming), EC 6.2.1.13
   Acetate + ATP + CoA → Acetyl-CoA + ADP + phosphate  (cytosol)
   Genes: BN2005_RS16320

16. 6-phospho-beta-glucosidase, EC 3.2.1.86
   6-Phospho-beta-D-glucosyl-(1,4)-D-glucose + H2O → D-Glucose 6-phosphate + D-glucose  (cytosol)
   Genes: BN2005_RS10970 or BN2005_RS12660 or BN2005_RS16510

17. Hexokinase (D-Glucose:ATP), EC 2.7.1.1, 2.7.1.2
   ATP + D-glucose → ADP + D-Glucose 6-phosphate + H+  (cytosol)
   Genes: BN2005_RS13765

18. Enolase, EC 4.2.1.11
   D-Glycerate 2-phosphate ⇌ H2O + Phosphoenolpyruvate  (cytosol)
   Genes: BN2005_RS08980

19. Pyruvate Kinase, EC 2.7.1.40
   ADP + H+ + Phosphoenolpyruvate → ATP + Pyruvate  (cytosol)
   Genes: BN2005_RS10645

20. L-Lactate Dehydrogenase, EC 1.1.1.27
   L-lactate + NAD+ ⇌ H+ + NADH + Pyruvate  (cytosol)
   Genes: BN2005_RS08490

21. phosphoenolpyruvate synthase, EC 2.7.9.2
   ATP + H2O + Pyruvate → AMP + 2 H+ + Phosphoenolpyruvate + phosphate  (cytosol)
   Genes: BN2005_RS12600

22. GTP:Pyruvate O2-Phosphotransferase, EC 2.7.1.40
   GDP + H+ + Phosphoenolpyruvate → GTP + Pyruvate  (cytosol)
   Genes: BN2005_RS10645

23. CTP:Pyruvate O2-Phosphotransferase, EC 2.7.1.40
   CDP + H+ + Phosphoenolpyruvate → CTP + Pyruvate  (cytosol)
   Genes: BN2005_RS10645

24. UTP:Pyruvate O2-Phosphotransferase, EC 2.7.1.40
   H+ + Phosphoenolpyruvate + UDP → Pyruvate + UTP  (cytosol)
   Genes: BN2005_RS10645

25. DATP:Pyruvate O2-Phosphotransferase, EC 2.7.1.40
   dADP + H+ + Phosphoenolpyruvate → dATP + Pyruvate  (cytosol)
   Genes: BN2005_RS10645

26. DATP:Pyruvate O2-Phosphotransferase, EC 2.7.1.40
   dGDP + H+ + Phosphoenolpyruvate → dGTP + Pyruvate  (cytosol)
   Genes: BN2005_RS10645

27. fructose-1-phosphate kinase, EC 2.7.1.56
   ATP + D-Fructose 1-phosphate → ADP + D-Fructose 1,6-bisphosphate + H+  (cytosol)
   Genes: (BN2005_RS12930 or BN2005_RS16745 or BN2005_RS16275) and (BN2005_RS12930 or BN2005_RS16745 or BN2005_RS17355)

28. pyruvate dehydrogenase (dihydrolipoamide dehydrogenase), EC 1.8.1.4
   dihydrolipoamide + NAD+ → H+ + lipoamide + NADH  (cytosol)
   Genes: BN2005_RS11530

29. Phosphofructokinase, EC 2.7.1.11
   ATP + D-Tagatose 6-phosphate → ADP + H+ + D-Tagatose 1,6-biphosphate  (cytosol)
   Genes: BN2005_RS10650 or (BN2005_RS16745 or BN2005_RS12930 or BN2005_RS17355)

30. Phosphoglycerate Mutase, EC 5.4.2.1, 5.4.2.11, 5.4.2.12
   D-Glycerate 2-phosphate ⇌ 3-Phospho-D-glycerate  (cytosol)
   Genes: BN2005_RS08985

31. D-Glyceraldehyde:NAD+ Oxidoreductase Ec:1.2.1.3
   D-Glyceraldehyde + H2O + NAD+ ⇌ D-glycerate + 2 H+ + NADH  (cytosol)
   Genes: BN2005_RS10355

Genes: BN2005_RS10970, BN2005_RS12660, BN2005_RS16510, BN2005_RS16320, BN2005_RS15160, BN2005_RS09605, BN2005_RS16685, BN2005_RS10355, BN2005_RS08980, BN2005_RS17035, BN2005_RS16170, BN2005_RS16120, BN2005_RS16160, BN2005_RS16155, BN2005_RS12930, BN2005_RS16745, BN2005_RS16275, BN2005_RS17355, BN2005_RS02065, BN2005_RS09000, BN2005_RS13765, BN2005_RS08490, BN2005_RS11530, BN2005_RS10650, BN2005_RS08995, BN2005_RS08985, BN2005_RS12600, BN2005_RS10645, BN2005_RS08990, BN2005_RS12580